One subsystem of biomass (sysbiolux/ISB705MetabolicNetworkModeling), a genome-scale metabolic model of Homo sapiens: 3 reactions and 4 genes.

1. Phospholipase D, EC 3.1.4.4
   H2O + 1-Phosphatidyl-1D-Myo-Inositol <-> Hydrogen Ion + Phosphatidate + myo-Inositol  (cytosol)
   Genes: PLD2

2. "Phosphatidylinositol-3,4-Bisphosphate 4-Phosphatase", EC 3.1.3.66
   H2O + "Phosphatidylinositol 4,5-Bisphosphate" <-> Phosphate + 1-Phosphatidyl-1D-Myo-Inositol 5-Phosphate  (mitochondrion)
   Genes: OXSM

3. 1-Phosphatidylinositol 4-Kinase, EC 2.7.1.67
   ATP + 1-Phosphatidyl-1D-Myo-Inositol 5-Phosphate -> Hydrogen Ion + ADP + "Phosphatidylinositol 4,5-Bisphosphate"  (mitochondrion)
   Genes: PI4KA or PI4KB

Genes: OXSM, PI4KA, PI4KB, PLD2

Subsystem: Phosphatidylinositol phosphate metabolism